# Cardiolipin Biosynthesis CL(a-13:0/a-25:0/i-17:0/a-21:0)[rac] (SMP0550270)

Organism: Bos taurus
Category: Metabolite Pathway / Metabolic
Propagated by homology from SMP0371529

## Description
Cardiolipin (CL) is an important component of the inner mitochondrial membrane where it constitutes about 20% of the total lipid composition. It is essential for the optimal function of numerous enzymes that are involved in mitochondrial energy metabolism (Wikipedia). Cardiolipin biosynthesis occurs mainly in the mitochondria, but there also exists an alternative synthesis route for CDP-diacylglycerol that takes place in the endoplasmic reticulum. This second route may supplement this pathway. All membrane-localized enzymes are coloured dark green in the image. First, dihydroxyacetone phosphate (or glycerone phosphate) from glycolysis is used by the cytosolic enzyme glycerol-3-phosphate dehydrogenase [NAD(+)] to synthesize sn-glycerol 3-phosphate. Second, the mitochondrial outer membrane enzyme glycerol-3-phosphate acyltransferase esterifies an acyl-group to the sn-1 position of sn-glycerol 3-phosphate to form 1-acyl-sn-glycerol 3-phosphate (lysophosphatidic acid or LPA). Third, the enzyme 1-acyl-sn-glycerol-3-phosphate acyltransferase converts LPA into phosphatidic acid (PA or 1,2-diacyl-sn-glycerol 3-phosphate) by esterifying an acyl-group to the sn-2 position of the glycerol backbone. PA is then transferred to the inner mitochondrial membrane to continue cardiolipin synthesis. Fourth, magnesium-dependent phosphatidate cytidylyltransferase catalyzes the conversion of PA into CDP-diacylglycerol. Fifth, CDP-diacylglycerol--glycerol-3-phosphate 3-phosphatidyltransferase synthesizes phosphatidylglycerophosphate (PGP). Sixth, phosphatidylglycerophosphatase and protein-tyrosine phosphatase dephosphorylates PGP to form phosphatidylglycerol (PG). Last, cardiolipin synthase catalyzes the synthesis of cardiolipin by transferring a phosphatidyl group from a second CDP-diacylglycerol to PG. It requires a divalent metal cation cofactor.

## Reactions among these elements
1. Dihydroxyacetone phosphate + NADH => Glycerol 3-phosphate + NAD; enzyme: Glycerol-3-phosphate dehydrogenase [NAD(+)], cytoplasmic (GPD1)
2. Anteisotridecanoyl-CoA + Glycerol 3-phosphate => Coenzyme A + LysoPA(a-13:0/0:0); enzyme: Glycerol-3-phosphate acyltransferase
3. LysoPA(a-13:0/0:0) + Anteisopentacosanoyl-CoA => PA(a-13:0/a-25:0) + Coenzyme A; enzyme: 1-Acyl-sn-glycerol-3-phosphate acyltransferase epsilon
4. Cytidine triphosphate + PA(a-13:0/a-25:0) => Pyrophosphate + CDP-DG(a-13:0/a-25:0); enzyme: Phosphatidate cytidylyltransferase 2
5. CDP-DG(a-13:0/a-25:0) + Glycerol 3-phosphate => PGP(a-13:0/a-25:0) + Cytidine monophosphate; enzyme: CDP-diacylglycerol--glycerol-3-phosphate 3-phosphatidyltransferase, mitochondrial

## Proteins
Glycerol-3-phosphate dehydrogenase [NAD(+)], cytoplasmic (GPD1, Q5EA88); Glycerol-3-phosphate dehydrogenase [NAD(+)], cytoplasmic (GPD1, Q2HJE6); Phosphatidate cytidylyltransferase 2 (CDS2, A0JNC1); CDP-diacylglycerol--glycerol-3-phosphate 3-phosphatidyltransferase, mitochondrial (PGS1, Q2KJ28); Glycerol-3-phosphate acyltransferase; 1-Acyl-sn-glycerol-3-phosphate acyltransferase epsilon; Phosphatidylglycerophosphatase and protein-tyrosine phosphatase 1; Cardiolipin synthase

## Genes in the diagram
GPAM, AGPAT4, PTPMT1, CRLS1

## Metabolites
Anteisopentacosanoyl-CoA; Anteisotridecanoyl-CoA; CDP-DG(a-13:0/a-25:0); CDP-DG(i-17:0/a-21:0); Coenzyme A; Cytidine monophosphate; Cytidine triphosphate; Dihydroxyacetone phosphate; Glycerol 3-phosphate; Hydrogen Ion; LysoPA(a-13:0/0:0); NAD; NADH; PA(a-13:0/a-25:0); PG(16:0/16:0); PGP(a-13:0/a-25:0); Phosphate; Pyrophosphate; Water

## References
PMID 16305752, PMID 16276094, PMID 19393038